1354.501 (emmamglass/ProbioticsAndWomensHealth): Riboflavin metabolism
Organism: Enterococcus hirae
10 reactions and 16 genes.
The model file names no subsystems; reactions are grouped by the subsystem or pathway that their identifiers have in BiGG, VMH, KEGG or MetaCyc, so a group may be only a fragment of its pathway.
Identifiers like ble:BleG1_2559 are KEGG genes, often of other species, which seem to stand in for this genome's matching genes.

1. 5-amino-6-(5-phosphoribitylamino)uracil phosphatase, EC 3.1.3.-, 3.1.3.104
   5-Amino-6--5-phosphoribitylaminouracil + H2O → Phosphate + 4--1-D-Ribitylamino-5-aminouracil  (cytosol)
   Genes: ble:BleG1_2559 or pchi:PC41400_25605 or erm:EYR00_04730 or vir:X953_14260 or anm:GFC28_401 or bmet:BMMGA3_09445 or ehr:EHR_14045 or bql:LL3_03721 or grc:GI584_04665

2. 5-amino-6-(D-ribitylamino)uracil butanedionetransferase, EC 2.5.1.78
   4--1-D-Ribitylamino-5-aminouracil + 3-4-dihydroxy-2-butanone4-phosphate → 6-7-Dimethyl-8--1-D-ribityllumazine + 2 H2O + Phosphate + H+  (cytosol)
   Genes: ehr:EHR_07325

3. 6,7-Dimethyl-8-(1-D-ribityl)lumazine:6,7-dimethyl-8-(1-D-ribityl), EC 2.5.1.9
   H+ + 2 6-7-Dimethyl-8--1-D-ribityllumazine → Riboflavin + 4--1-D-Ribitylamino-5-aminouracil  (cytosol)
   Genes: ehr:EHR_07315

4. ATP:riboflavin 5'-phosphotransferase, EC 2.7.1.26
   ATP + Riboflavin ⇌ ADP + FMN  (cytosol)
   Genes: sbr:SY1_23010 or ehr:EHR_10350

5. ATP:FMN adenylyltransferase, EC 2.7.7.2
   ATP + FMN → PPi + FAD  (cytosol)
   Genes: sbr:SY1_23010 or ehr:EHR_10350

6. Fmn Hydrolase, EC 3.1.3.-, 3.1.3.102, 3.1.3.2
   H2O + FMN → Phosphate + H+ + Riboflavin  (cytosol)
   Genes: erm:EYR00_04730

7. GTP 7,8-8,9-dihydrolase (diphosphate-forming), EC 3.5.4.25
   3 H2O + GTP → 2,5-Diamino-6-(5'-phosphoribosylamino)-4-pyrimidineone + PPi + Formate + 3 H+  (cytosol)
   Genes: arn:CGK93_10245 or ehr:EHR_07320

8. 2,5-Diamino-6-hydroxy-4-(5-phosphoribosylamino)-pyrimidine 2-aminohydrolase, EC 3.5.4.26
   H2O + H+ + 2,5-Diamino-6-(5'-phosphoribosylamino)-4-pyrimidineone → 5-Amino-6--5-phosphoribosylaminouracil + NH3  (cytosol)
   Genes: ehr:EHR_07310

9. 5-Amino-6-(5-Phosphoribitylamino)Uracil:Nadp+ 1'-Oxidoreductase, EC 1.1.1.193
   NADP + 5-Amino-6--5-phosphoribitylaminouracil ⇌ NADPH + H+ + 5-Amino-6--5-phosphoribosylaminouracil  (cytosol)
   Genes: ehr:EHR_07310

10. 3,4-Dihydroxy-2-butanone 4-phosphate synthase, EC 4.1.99.12
   D-Ribulose5-phosphate → Formate + H+ + 3-4-dihydroxy-2-butanone4-phosphate  (cytosol)
   Genes: ehr:EHR_07320

Genes: ehr:EHR_07325, sbr:SY1_23010, ehr:EHR_10350, ble:BleG1_2559, pchi:PC41400_25605, erm:EYR00_04730, vir:X953_14260, anm:GFC28_401, bmet:BMMGA3_09445, ehr:EHR_14045, bql:LL3_03721, grc:GI584_04665, ehr:EHR_07315, arn:CGK93_10245, ehr:EHR_07320, ehr:EHR_07310